Nicotinate and nicotinamide metabolism in an organism or community that the file does not name
Subsystem of mit1002_rast_omegga.mdl.all_sequential_gf_bio1 (wosnat/alteromonas_curation_feb2025), a genome-scale metabolic model of an organism or community that the file does not name. It holds 12 reactions and 8 genes.
The model file names no subsystems; reactions are grouped by the subsystem or pathway that their identifiers have in BiGG, VMH, KEGG or MetaCyc, so a group may be only a fragment of its pathway.

1. NADPH:NAD+ oxidoreductase (B-specific), EC 1.6.1.3, 1.6.1.2, 1.6.1.1
   NAD + NADPH => NADH + NADP  (cytosol)
   Genes: 3260_gene

2. L-aspartate:oxygen oxidoreductase, EC 1.4.3.16
   O2 + L-Aspartate => H2O2 + H+ + Iminoaspartate  (cytosol)
   Genes: 2630_gene

3. glycerone phosphate:iminosuccinate alkyltransferase (cyclizing), EC 2.5.1.72
   Glycerone-phosphate + Iminoaspartate => 2 H2O + Phosphate + Quinolinate  (cytosol)
   Genes: 1301_gene

4. Nicotinate-nucleotide:pyrophosphate phosphoribosyltransferase (carboxylating), EC 2.4.2.19
   H+ + PRPP + Quinolinate => CO2 + PPi + Nicotinate ribonucleotide  (cytosol)
   Genes: 2905_gene

5. Nicotinate D-ribonucleotide phosphohydrolase, EC 3.1.3.5
   H2O + Nicotinate ribonucleotide => Phosphate + Nicotinate D-ribonucleoside  (cytosol)
   Genes: 684_gene and 685_gene and 686_gene

6. Nicotinamide-D-ribonucleotide amidohydrolase, EC 3.5.1.42
   H2O + Nicotinamide ribonucleotide <=> NH3 + Nicotinate ribonucleotide  (cytosol)
   Genes: 930_gene

7. ATP:NAD+ 2'-phosphotransferase, EC 2.7.1.23
   ATP + NAD => NADP + ADP + H+  (cytosol)

8. Nicotinamide ribonucleotide phosphohydrolase, EC 3.1.3.5
   H2O + Nicotinamide ribonucleotide => Phosphate + N-Ribosylnicotinamide  (cytosol)
   Genes: 684_gene and 685_gene and 686_gene

9. Nicotinamide D-ribonucleotide phosphoribohydrolase, EC 3.2.2.14, 3.2.2.6
   Nicotinamide + H+ + ribose-5-phosphate => H2O + Nicotinamide ribonucleotide  (cytosol)

10. nicotinamide-D-ribonucleotide:diphosphate phospho-alpha-D-ribosyltransferase, EC 2.4.2.12
   PPi + Nicotinamide ribonucleotide => PRPP + Nicotinamide  (cytosol)

11. Nicotinate D-ribonucleotide:diphosphate phosphoribosyltransferase, EC 2.4.2.11
   Niacin + PRPP => PPi + Nicotinate ribonucleotide  (cytosol)

12. ATP:nicotinamide-nucleotide adenylyltransferase, EC 2.7.7.18, 2.7.7.1
   ATP + Nicotinamide ribonucleotide => NAD + PPi  (cytosol)